One subsystem of 36809.583 (emmamglass/ProbioticsAndWomensHealth), a genome-scale metabolic model of Mycobacteroides abscessus: 5 reactions and 6 genes.
The model file names no subsystems; reactions are grouped by the subsystem or pathway that their identifiers have in BiGG, VMH, KEGG or MetaCyc, so a group may be only a fragment of its pathway.
Gene identifiers with a prefix, such as sur:STAUR_6105, appear to be sequence matches in KEGG and can belong to other species.

1. (+)-linalool,NADH:oxygen oxidoreductase (8-hydroxylating), EC 1.14.13.151
   (+)-Linalool + NADH + O2 + H+ => (E)-3,7-Dimethylocta-1,6-diene-3,8-diol + H2O + NAD  (cytosol)
   Genes: sur:STAUR_6105 or pla:Plav_0029

2. 8-hydroxylinalool,NADH:oxygen 8-oxidoreductase, EC 1.14.13.-, 1.14.13.151
   NADH + O2 + H+ + (E)-3,7-Dimethylocta-1,6-diene-3,8-diol => (2E)-6-hydroxy-2,6-dimethylocta-2,7-dienal + 2 H2O + NAD  (cytosol)
   Genes: sur:STAUR_6105 or pla:Plav_0029

3. (-)-linalool,NADH:oxygen oxidoreductase (8-hydroxylating), EC 1.14.13.151
   (-)-3,7-dimethyl-1,6-octadien-3-ol + NADH + O2 + H+ => H2O + NAD + (E)-3,7-Dimethylocta-1,6-diene-3,8-diol  (cytosol)
   Genes: sur:STAUR_6105 or pla:Plav_0029

4. (+)-trans-carveol: NAD+ oxidoreductase, EC 1.1.1.275
   (+)-trans-Carveol + NAD <=> Carvol + NADH + H+  (cytosol)
   Genes: mxe:MYXE_10650 or mmc:Mmcs_3756 or mfj:MFLOJ_46150

5. Carveol Dehydrogenase, EC 1.1.1.243
   (-)-trans-Carveol + NADP <=> NADPH + H+ + Carvol  (cytosol)
   Genes: rop:ROP_46670

Subsystem: Monoterpenoid biosynthesis